Path2Models BMID000000140351: Tyrosine metabolism
Organism: Rhodothermus marinus (strain ATCC 43812 / DSM 4252 / R-10)
7 reactions and 5 genes.
The model assigns no subsystems; reactions are grouped by the KEGG pathway of their KEGG reaction, so a group may be only a fragment of its pathway. Arrows are two-way because the pipeline did not curate directions.

- 2 H(+) + succinate(2-) + NADPH <-> 4-oxobutanoate + H2O + NADP(+) in the intracellular. Succinate-semialdehyde:NADP+ oxidoreductase (EC 1.2.1.16, 1.2.1.79), encoded by Rmar_2008. KEGG R00714.
- 2 H(+) + NADH(2-) + succinate(2-) <-> 4-oxobutanoate + H2O + NAD(+) in the intracellular. Succinate-semialdehyde:NAD+ oxidoreductase (EC 1.2.1.16, 1.2.1.24), encoded by Rmar_2008. KEGG R00713.
- 3,4-dihydroxyphenylethyleneglycol + NAD(+) <-> H(+) + NADH(2-) + 3,4-dihydroxymandelaldehyde in the intracellular. 3,4-dihydroxyphenylethyleneglycol:NAD+ oxidoreductase (EC 1.1.1.1), encoded by Rmar_0121 or MetaCyc_GJJ8_711_MONOMER. KEGG R04880.
- H(+) + NADH(2-) + (4-hydroxyphenyl)acetaldehyde <-> 2-(4-hydroxyphenyl)ethanol + NAD(+) in the intracellular. 4-Hydroxyphenylethanol:NAD+ oxidoreductase (EC 1.1.1.1, 1.1.1.90), encoded by MetaCyc_GJJ8_711_MONOMER. KEGG R04304.
- 2-oxoglutarate + L-tyrosine zwitterion <-> 3-(4-hydroxyphenyl)pyruvate + L-glutamate in the intracellular. L-tyrosine:2-oxoglutarate aminotransferase (EC 2.6.1.1, 2.6.1.5, 2.6.1.57, 2.6.1.9), encoded by Rmar_0257 or Rmar_0667. KEGG R00734.
- H(+) + H2O + dioxygen + L-tyrosine zwitterion <-> H(+) + NH4(+) + 3-(4-hydroxyphenyl)pyruvate + hydrogen peroxide in the intracellular. L-Tyrosine:oxygen oxidoreductase (deaminating) (EC 1.4.3.2), encoded by Rmar_0257 or Rmar_0667. KEGG R00729.
- pyruvate + L-tyrosine zwitterion <-> 3-(4-hydroxyphenyl)pyruvate + L-alanine zwitterion in the intracellular. L-tyrosine:pyruvate aminotransferase (EC 2.6.1.58), encoded by Rmar_0257 or Rmar_0667. KEGG R09254.

Genes: Rmar_2008, Rmar_0121, MetaCyc_GJJ8_711_MONOMER, Rmar_0257, Rmar_0667